Pathway: Carbon metabolism - Sphingomonas sp. LK11
KEGG pathway splk01200
Organism: Sphingomonas sp. LK11 (Prokaryotes > Bacteria > Alphaproteobacteria > Sphingomonas)
Genes are placed on KEGG's reference pathway by orthology. The organism may not use every step.
Class: Pathway map

Carbon metabolism is the most basic aspect of life. This map presents an overall view of central carbon metabolism, where the number of carbons is shown for each compound denoted by a circle, excluding a cofactor (CoA, CoM, THF, or THMPT) that is replaced by an asterisk. The map contains carbon utilization pathways of glycolysis (map00010), pentose phosphate pathway (map00030), and citrate cycle (map00020), and six known carbon fixation pathways (map00710 and map00720) as well as some pathways of methane metabolism (map00680). The six carbon fixation pathways are: (1) reductive pentose phosphate cycle (Calvin cycle) in plants and cyanobacteria that perform oxygenic photosynthesis, (2) reductive citrate cycle in photosynthetic green sulfur bacteria and some chemolithoautotrophs, (3) 3-hydroxypropionate bi-cycle in photosynthetic green nonsulfur bacteria, two variants of 4-hydroxybutyrate pathways in Crenarchaeota called (4) hydroxypropionate-hydroxybutyrate cycle and (5) dicarboxylate-hydroxybutyrate cycle, and (6) reductive acetyl-CoA pathway in methanogenic bacteria.

## Pentose phosphate pathway (Pentose phosphate cycle) (module M00004, complete in this genome)
(1) beta-D-Glucose 6-phosphate => D-Glucono-1,5-lactone 6-phosphate. beta-D-Glucose 6-phosphate + NADP+ <=> D-Glucono-1,5-lactone 6-phosphate + NADPH + H+ (R02736, EC 1.1.1.363, 1.1.1.49). Catalysed by glucose-6-phosphate 1-dehydrogenase: AV944_12230. Alternatively: beta-D-Glucose 6-phosphate + NAD+ <=> D-Glucono-1,5-lactone 6-phosphate + NADH + H+ (R10907, EC 1.1.1.363). Catalysed by glucose-6-phosphate 1-dehydrogenase: AV944_12230.
(2) D-Glucono-1,5-lactone 6-phosphate => 6-Phospho-D-gluconate. D-Glucono-1,5-lactone 6-phosphate + H2O <=> 6-Phospho-D-gluconate (R02035, EC 3.1.1.31). Catalysed by 6-phosphogluconolactonase: AV944_12235; 6-phosphogluconolactonase: AV944_16670.
(3) 6-Phospho-D-gluconate => D-Ribulose 5-phosphate. 6-Phospho-D-gluconate + NADP+ <=> D-Ribulose 5-phosphate + CO2 + NADPH + H+ (R01528, EC 1.1.1.44). Catalysed by 6-phosphogluconate dehydrogenase: AV944_14840. Alternatively: 6-Phospho-D-gluconate + NAD+ <=> D-Ribulose 5-phosphate + CO2 + NADH + H+ (R10221, EC 1.1.1.343). Catalysed by 6-phosphogluconate dehydrogenase: AV944_14840.
(4) D-Ribulose 5-phosphate <=> D-Xylulose 5-phosphate (R01529, EC 5.1.3.1). Catalysed by ribulose-phosphate 3-epimerase: AV944_02680.
(5) From the product of step 3: D-Ribulose 5-phosphate <=> D-Ribose 5-phosphate. D-Ribose 5-phosphate <=> D-Ribulose 5-phosphate (R01056, EC 5.3.1.6). Catalysed by ribose 5-phosphate isomerase A: AV944_14855; ribose 5-phosphate isomerase B: AV944_03995.
(6) D-Ribose 5-phosphate + D-Xylulose 5-phosphate <=> Sedoheptulose 7-phosphate + D-Glyceraldehyde 3-phosphate. Sedoheptulose 7-phosphate + D-Glyceraldehyde 3-phosphate <=> D-Ribose 5-phosphate + D-Xylulose 5-phosphate (R01641, EC 2.2.1.1). Catalysed by transketolase: AV944_14850.
(7) Sedoheptulose 7-phosphate + D-Glyceraldehyde 3-phosphate <=> D-Erythrose 4-phosphate + D-Fructose 6-phosphate (R08575, EC 2.2.1.2). Catalysed by transaldolase: AV944_14845.
(8) D-Erythrose 4-phosphate + D-Xylulose 5-phosphate <=> D-Fructose 6-phosphate + D-Glyceraldehyde 3-phosphate. D-Fructose 6-phosphate + D-Glyceraldehyde 3-phosphate <=> D-Erythrose 4-phosphate + D-Xylulose 5-phosphate (R01067, EC 2.2.1.1). Catalysed by transketolase: AV944_14850.
(9) D-Fructose 6-phosphate <=> alpha-D-Glucose 6-phosphate. alpha-D-Glucose 6-phosphate <=> D-Fructose 6-phosphate (R13199, EC 5.3.1.9). Catalysed by glucose-6-phosphate isomerase: AV944_15965.
(10) alpha-D-Glucose 6-phosphate <=> beta-D-Glucose 6-phosphate (R02739, EC 5.3.1.9). Catalysed by glucose-6-phosphate isomerase: AV944_15965.

## Citrate cycle (TCA cycle, Krebs cycle) (module M00009, complete in this genome)
(1) Acetyl-CoA + Oxaloacetate <=> Citrate. Citrate + CoA <=> Acetyl-CoA + H2O + Oxaloacetate (R00351, EC 2.3.3.1). Catalysed by citrate synthase: gltA (AV944_12815).
(2) Citrate => Isocitrate. Citrate <=> cis-Aconitate + H2O (R01325, EC 4.2.1.3). Catalysed by aconitate hydratase A / 2-methylisocitrate dehydratase: AV944_14905. Then: Isocitrate <=> cis-Aconitate + H2O (R01900, EC 4.2.1.3). Catalysed by aconitate hydratase A / 2-methylisocitrate dehydratase: AV944_14905. Alternatively: Citrate <=> Isocitrate (R01324, EC 4.2.1.3). Catalysed by aconitate hydratase A / 2-methylisocitrate dehydratase: AV944_14905.
(3) Isocitrate => 2-Oxoglutarate. Isocitrate + NADP+ <=> Oxalosuccinate + NADPH + H+ (R01899, EC 1.1.1.42). Catalysed by isocitrate dehydrogenase: AV944_08170. Then: Oxalosuccinate <=> 2-Oxoglutarate + CO2 (R00268, EC 1.1.1.42). Catalysed by isocitrate dehydrogenase: AV944_08170. Alternatively: Isocitrate + NADP+ <=> 2-Oxoglutarate + CO2 + NADPH + H+ (R00267, EC 1.1.1.42). Catalysed by isocitrate dehydrogenase: AV944_08170.
(4) 2-Oxoglutarate + Enzyme N6-(lipoyl)lysine => [Dihydrolipoyllysine-residue succinyltransferase] S-succinyldihydrolipoyllysine. 2-Oxoglutarate + Thiamin diphosphate <=> 3-Carboxy-1-hydroxypropyl-ThPP + CO2 (R00621, EC 1.2.4.2). Catalysed by 2-oxoglutarate dehydrogenase E1 component: sucA (AV944_16205). Then: 3-Carboxy-1-hydroxypropyl-ThPP + Enzyme N6-(lipoyl)lysine <=> [Dihydrolipoyllysine-residue succinyltransferase] S-succinyldihydrolipoyllysine + Thiamin diphosphate (R03316, EC 1.2.4.2). Catalysed by 2-oxoglutarate dehydrogenase E1 component: sucA. Alternatively: 2-Oxoglutarate + Enzyme N6-(lipoyl)lysine <=> [Dihydrolipoyllysine-residue succinyltransferase] S-succinyldihydrolipoyllysine + CO2 (R01700, EC 1.2.4.2). Catalysed by 2-oxoglutarate dehydrogenase E1 component: sucA.
(5) [Dihydrolipoyllysine-residue succinyltransferase] S-succinyldihydrolipoyllysine => Succinyl-CoA + Enzyme N6-(dihydrolipoyl)lysine. Succinyl-CoA + Enzyme N6-(dihydrolipoyl)lysine <=> CoA + [Dihydrolipoyllysine-residue succinyltransferase] S-succinyldihydrolipoyllysine (R02570, EC 2.3.1.61). Catalysed by 2-oxoglutarate dehydrogenase E2 component (dihydrolipoamide succinyltransferase): AV944_16200.
(6) Enzyme N6-(dihydrolipoyl)lysine => Enzyme N6-(lipoyl)lysine. Enzyme N6-(dihydrolipoyl)lysine + NAD+ <=> Enzyme N6-(lipoyl)lysine + NADH + H+ (R07618, EC 1.8.1.4). Catalysed by dihydrolipoyl dehydrogenase: AV944_14555, AV944_16195.
(7) Succinyl-CoA <=> Succinate. ATP + Succinate + CoA <=> ADP + Orthophosphate + Succinyl-CoA (R00405, EC 6.2.1.5). Catalysed by succinyl-CoA synthetase alpha subunit: AV944_16210; succinyl-CoA synthetase beta subunit: sucC (AV944_02075). Alternatively: Succinyl-CoA + Acetate <=> Acetyl-CoA + Succinate (R10343, EC 2.8.3.18). Catalysed by succinyl-CoA:acetate CoA-transferase: AV944_01545.
(8) Succinate <=> Fumarate. Quinone + Succinate <=> Hydroquinone + Fumarate (R02164, EC 1.3.5.1). Catalysed by succinate dehydrogenase flavoprotein subunit: AV944_17355; succinate dehydrogenase iron-sulfur subunit: AV944_16230; succinate dehydrogenase cytochrome b subunit: AV944_17345; succinate dehydrogenase membrane anchor subunit: AV944_17350.
(9) Fumarate <=> (S)-Malate. (S)-Malate <=> Fumarate + H2O (R01082, EC 4.2.1.2). Catalysed by fumarate hydratase, class I: AV944_16785; fumarate hydratase, class II: AV944_15390.
(10) (S)-Malate => Oxaloacetate. (S)-Malate + NAD+ <=> Oxaloacetate + NADH + H+ (R00342, EC 1.1.1.37). Catalysed by malate dehydrogenase: AV944_16220, AV944_17570. Alternatively: (S)-Malate + Quinone <=> Oxaloacetate + Hydroquinone (R00361, EC 1.1.5.4). Catalysed by malate dehydrogenase (quinone): AV944_13900.

## Glycolysis, core module involving three-carbon compounds (module M00002, complete in this genome)
(1) Glycerone phosphate <=> D-Glyceraldehyde 3-phosphate. D-Glyceraldehyde 3-phosphate <=> Glycerone phosphate (R01015, EC 5.3.1.1). Catalysed by triosephosphate isomerase (TIM): AV944_08055, AV944_12755.
(2) D-Glyceraldehyde 3-phosphate <=> 3-Phospho-D-glyceroyl phosphate. D-Glyceraldehyde 3-phosphate + Orthophosphate + NAD+ <=> 3-Phospho-D-glyceroyl phosphate + NADH + H+ (R01061, EC 1.2.1.12). Catalysed by glyceraldehyde 3-phosphate dehydrogenase (phosphorylating): gapA (AV944_12995).
(3) 3-Phospho-D-glyceroyl phosphate <=> 3-Phospho-D-glycerate. ATP + 3-Phospho-D-glycerate <=> ADP + 3-Phospho-D-glyceroyl phosphate (R01512, EC 2.7.2.3). Catalysed by phosphoglycerate kinase: pgk (AV944_12985).
(4) 3-Phospho-D-glycerate <=> 2-Phospho-D-glycerate. 2-Phospho-D-glycerate <=> 3-Phospho-D-glycerate (R01518, EC 5.4.2.11). Catalysed by 2,3-bisphosphoglycerate-dependent phosphoglycerate mutase: gpmA (AV944_03895), AV944_17660.
(5) 2-Phospho-D-glycerate <=> Phosphoenolpyruvate. 2-Phospho-D-glycerate <=> Phosphoenolpyruvate + H2O (R00658, EC 4.2.1.11). Catalysed by enolase 1/2/3: eno (AV944_10845), AV944_17665.
(6) Phosphoenolpyruvate => Pyruvate. ATP + Pyruvate <=> ADP + Phosphoenolpyruvate (R00200, EC 2.7.1.40). Catalysed by pyruvate kinase: AV944_16185.

## Glyoxylate cycle (module M00012, complete in this genome)
(1) Acetyl-CoA + Oxaloacetate <=> Citrate. Reaction R00351 (gltA), as in step 1 of module M00009.
(2) Citrate => cis-Aconitate. Reaction R01325 (AV944_14905), as in step 2 of module M00009.
(3) cis-Aconitate => Isocitrate. Reaction R01900 (AV944_14905), as in step 2 of module M00009.
(4) Isocitrate => Glyoxylate. Isocitrate <=> Succinate + Glyoxylate (R00479, EC 4.1.3.1). Catalysed by isocitrate/methylisocitrate lyase: AV944_06110.
(5) Acetyl-CoA + Glyoxylate <=> (S)-Malate. (S)-Malate + CoA <=> Acetyl-CoA + H2O + Glyoxylate (R00472, EC 2.3.3.9). Catalysed by malate synthase: AV944_10695.
(6) (S)-Malate <=> Oxaloacetate. Reaction R00342 (AV944_16220, AV944_17570), as in step 10 of module M00009.

## Entner-Doudoroff pathway, glucose-6P => glyceraldehyde-3P + pyruvate (module M00008, complete in this genome)
(1) beta-D-Glucose 6-phosphate => D-Glucono-1,5-lactone 6-phosphate. Reaction R02736 (AV944_12230), as in step 1 of module M00004.
(2) D-Glucono-1,5-lactone 6-phosphate => 6-Phospho-D-gluconate. Reaction R02035 (AV944_12235, AV944_16670), as in step 2 of module M00004.
(3) 6-Phospho-D-gluconate => 2-Dehydro-3-deoxy-6-phospho-D-gluconate. 6-Phospho-D-gluconate <=> 2-Dehydro-3-deoxy-6-phospho-D-gluconate + H2O (R02036, EC 4.2.1.12). Catalysed by phosphogluconate dehydratase: AV944_12240.
(4) 2-Dehydro-3-deoxy-6-phospho-D-gluconate <=> D-Glyceraldehyde 3-phosphate + Pyruvate (R05605, EC 4.1.2.14). Catalysed by 2-dehydro-3-deoxyphosphogluconate aldolase / (4S)-4-hydroxy-2-oxoglutarate aldolase: AV944_12250.

## Glycine cleavage system (module M00621, complete in this genome)
(1) Glycine + Lipoylprotein <=> [Protein]-S8-aminomethyldihydrolipoyllysine + CO2 (R03425, EC 1.4.4.2). Catalysed by glycine cleavage system P protein (glycine dehydrogenase) subunit 1: AV944_15020; glycine cleavage system P protein (glycine dehydrogenase) subunit 2: AV944_15015.
(2) [Protein]-S8-aminomethyldihydrolipoyllysine + Tetrahydrofolate <=> Dihydrolipoylprotein + 5,10-Methylenetetrahydrofolate + Ammonia (R04125, EC 2.1.2.10). Catalysed by glycine cleavage system T protein (aminomethyltransferase): AV944_15030.
(3) Dihydrolipoylprotein => Lipoylprotein. Dihydrolipoylprotein + NAD+ <=> Lipoylprotein + NADH + H+ (R03815, EC 1.8.1.4). Catalysed by dihydrolipoyl dehydrogenase: AV944_14555, AV944_16195.
(4) From the substrate of step 2: Glycine + Tetrahydrofolate => Ammonia + 5,10-Methylenetetrahydrofolate. Glycine + Tetrahydrofolate + NAD+ <=> 5,10-Methylenetetrahydrofolate + Ammonia + CO2 + NADH + H+ (R01221, EC 1.4.1.27). Catalysed by glycine cleavage system P protein (glycine dehydrogenase) subunit 1: AV944_15020; glycine cleavage system P protein (glycine dehydrogenase) subunit 2: AV944_15015; dihydrolipoyl dehydrogenase: AV944_14555, AV944_16195; glycine cleavage system T protein (aminomethyltransferase): AV944_15030; glycine cleavage system H protein: AV944_15025.

## Serine biosynthesis, glycerate-3P => serine (module M00020, complete in this genome)
(1) 3-Phospho-D-glycerate => 3-Phosphonooxypyruvate. 3-Phospho-D-glycerate + NAD+ <=> 3-Phosphonooxypyruvate + NADH + H+ (R01513, EC 1.1.1.95). Catalysed by D-3-phosphoglycerate dehydrogenase / 2-oxoglutarate reductase: AV944_04625.
(2) 3-Phosphonooxypyruvate => O-Phospho-L-serine. O-Phospho-L-serine + 2-Oxoglutarate <=> 3-Phosphonooxypyruvate + L-Glutamate (R04173, EC 2.6.1.52). Catalysed by phosphoserine aminotransferase: AV944_04620.
(3) O-Phospho-L-serine => L-Serine. O-Phospho-L-serine + H2O <=> L-Serine + Orthophosphate (R00582, EC 3.1.3.3). Catalysed by phosphoserine phosphatase: AV944_14175.

## Cysteine biosynthesis, serine => cysteine (module M00021, complete in this genome)
(1) L-Serine => O-Acetyl-L-serine. L-Serine + Acetyl-CoA <=> O-Acetyl-L-serine + CoA (R00586, EC 2.3.1.30). Catalysed by serine O-acetyltransferase: AV944_06205, AV944_10575.
(2) O-Acetyl-L-serine + Hydrogen sulfide => L-Cysteine. O-Acetyl-L-serine + Hydrogen sulfide <=> L-Cysteine + Acetate (R00897, EC 2.5.1.47). Catalysed by cysteine synthase: AV944_06320, AV944_08775, AV944_10115, AV944_14490.

## CAM (Crassulacean acid metabolism), light (module M00169, complete in this genome)
(1) (S)-Malate <=> Pyruvate + CO2. (S)-Malate + NADP+ <=> Pyruvate + CO2 + NADPH + H+ (R00216, EC 1.1.1.40). Catalysed by malate dehydrogenase (oxaloacetate-decarboxylating)(NADP+): AV944_00010.
(2) Pyruvate => Phosphoenolpyruvate. ATP + Pyruvate + Orthophosphate <=> AMP + Phosphoenolpyruvate + Diphosphate (R00206, EC 2.7.9.1). Catalysed by pyruvate, orthophosphate dikinase: AV944_15110.

## Reductive pentose phosphate cycle (Calvin cycle) (module M00165, partly present)
(1) CO2 + D-Ribulose 1,5-bisphosphate => 3-Phospho-D-glycerate. Reaction R00024. No gene is listed for this step.
(2) 3-Phospho-D-glycerate <=> 3-Phospho-D-glyceroyl phosphate. Reaction R01512 (pgk), as in step 3 of module M00002.
(3) 3-Phospho-D-glyceroyl phosphate <=> D-Glyceraldehyde 3-phosphate. Reaction R01061 (gapA), as in step 2 of module M00002.
(4) D-Glyceraldehyde 3-phosphate <=> Glycerone phosphate. Reaction R01015 (AV944_08055, AV944_12755), as in step 1 of module M00002.
(5) D-Glyceraldehyde 3-phosphate + Glycerone phosphate <=> D-Fructose 1,6-bisphosphate. D-Fructose 1,6-bisphosphate <=> Glycerone phosphate + D-Glyceraldehyde 3-phosphate (R01068, EC 4.1.2.13). Catalysed by fructose-bisphosphate aldolase, class I: AV944_12970.
(6) D-Fructose 1,6-bisphosphate => D-Fructose 6-phosphate. D-Fructose 1,6-bisphosphate + H2O <=> D-Fructose 6-phosphate + Orthophosphate (R00762, EC 3.1.3.11). Catalysed by fructose-1,6-bisphosphatase I: AV944_06200; fructose-1,6-bisphosphatase II / sedoheptulose-1,7-bisphosphatase: glpX (AV944_04565).
(7) D-Fructose 6-phosphate + D-Glyceraldehyde 3-phosphate <=> D-Erythrose 4-phosphate + D-Xylulose 5-phosphate. Reaction R01067 (AV944_14850), as in step 8 of module M00004.
(8) D-Erythrose 4-phosphate + Glycerone phosphate => Sedoheptulose 1,7-bisphosphate. Sedoheptulose 1,7-bisphosphate <=> Glycerone phosphate + D-Erythrose 4-phosphate (R01829, EC 4.1.2.13). Catalysed by fructose-bisphosphate aldolase, class I: AV944_12970.
(9) From the product of step 7: D-Erythrose 4-phosphate + D-Fructose 6-phosphate <=> Sedoheptulose 7-phosphate + D-Glyceraldehyde 3-phosphate. Reaction R08575 (AV944_14845), as in step 7 of module M00004.
(10) From the product of step 8: Sedoheptulose 1,7-bisphosphate => Sedoheptulose 7-phosphate. Sedoheptulose 1,7-bisphosphate + H2O <=> Sedoheptulose 7-phosphate + Orthophosphate (R01845, EC 3.1.3.11, 3.1.3.37). Catalysed by fructose-1,6-bisphosphatase II / sedoheptulose-1,7-bisphosphatase: glpX.
(11) Sedoheptulose 7-phosphate + D-Glyceraldehyde 3-phosphate <=> D-Ribose 5-phosphate + D-Xylulose 5-phosphate. Reaction R01641 (AV944_14850), as in step 6 of module M00004.
(12) D-Ribose 5-phosphate <=> D-Ribulose 5-phosphate. Reaction R01056 (AV944_14855, AV944_03995), as in step 5 of module M00004.
(13) From the product of step 11: D-Xylulose 5-phosphate <=> D-Ribulose 5-phosphate. Reaction R01529 (AV944_02680), as in step 4 of module M00004.
(14) D-Ribulose 5-phosphate => D-Ribulose 1,5-bisphosphate. Reaction R01523. No gene is listed for this step.

## Propanoyl-CoA metabolism, propanoyl-CoA => succinyl-CoA (module M00741, partly present)
(1) Propanoyl-CoA => (S)-Methylmalonyl-CoA. ATP + Propanoyl-CoA + HCO3- <=> ADP + Orthophosphate + (S)-Methylmalonyl-CoA (R01859, EC 6.4.1.3). Catalysed by propionyl-CoA carboxylase beta subunit: AV944_17325.
(2) (S)-Methylmalonyl-CoA => (R)-Methylmalonyl-CoA. (R)-Methylmalonyl-CoA <=> (S)-Methylmalonyl-CoA (R02765, EC 5.1.99.1). Catalysed by methylmalonyl-CoA/ethylmalonyl-CoA epimerase: AV944_17320.
(3) (R)-Methylmalonyl-CoA <=> Succinyl-CoA (R00833, EC 5.4.99.2). Catalysed by methylmalonyl-CoA mutase: AV944_17310.

## C4-dicarboxylic acid cycle, phosphoenolpyruvate carboxykinase type (module M00170, partly present)
(1) Phosphoenolpyruvate => Oxaloacetate. Orthophosphate + Oxaloacetate <=> H2O + Phosphoenolpyruvate + CO2 (R00345, EC 4.1.1.31). Catalysed by phosphoenolpyruvate carboxylase: AV944_01370.
(2) Oxaloacetate <=> L-Aspartate. Reaction R00355. No gene is listed for this step.
(3) L-Aspartate <=> Oxaloacetate. Reaction R00355. No gene is listed for this step.
(4) Oxaloacetate => Phosphoenolpyruvate. ATP + Oxaloacetate <=> ADP + Phosphoenolpyruvate + CO2 (R00341, EC 4.1.1.49). Catalysed by phosphoenolpyruvate carboxykinase (ATP): AV944_11495.

## Further reactions
  Acetyl-CoA => Malonyl-CoA. ATP + Acetyl-CoA + HCO3- <=> ADP + Orthophosphate + Malonyl-CoA (R00742, EC 6.4.1.2). Catalysed by acetyl-CoA carboxylase, biotin carboxylase subunit: AV944_07465; acetyl-CoA carboxylase carboxyl transferase subunit alpha: AV944_11770; acetyl-CoA carboxylase carboxyl transferase subunit beta: AV944_10925; acetyl-CoA carboxylase biotin carboxyl carrier protein: AV944_07470.
  (S)-3-Hydroxybutanoyl-CoA <=> Acetoacetyl-CoA. (S)-3-Hydroxybutanoyl-CoA + NAD+ <=> Acetoacetyl-CoA + NADH + H+ (R01975, EC 1.1.1.35). Catalysed by 3-hydroxyacyl-CoA dehydrogenase: AV944_13370.
  Acetoacetyl-CoA <=> Acetyl-CoA. 2 Acetyl-CoA <=> CoA + Acetoacetyl-CoA (R00238, EC 2.3.1.9). Catalysed by acetyl-CoA C-acetyltransferase: AV944_05640, AV944_16585.
  Acetoacetyl-CoA <=> (R)-3-Hydroxybutanoyl-CoA. (R)-3-Hydroxybutanoyl-CoA + NADP+ <=> Acetoacetyl-CoA + NADPH + H+ (R01977, EC 1.1.1.36). Catalysed by acetoacetyl-CoA reductase: AV944_03765.
  (2S)-Ethylmalonyl-CoA <=> (2R)-Ethylmalonyl-CoA (R09979, EC 5.1.99.1). Catalysed by methylmalonyl-CoA/ethylmalonyl-CoA epimerase: AV944_17320.
  alpha-D-Glucose => alpha-D-Glucose 6-phosphate. ATP + alpha-D-Glucose <=> ADP + alpha-D-Glucose 6-phosphate (R01786, EC 2.7.1.2). Catalysed by glucokinase: AV944_12245.
  Hydrogen peroxide => Oxygen. 2 Hydrogen peroxide <=> Oxygen + 2 H2O (R00009, EC 1.11.1.6). Catalysed by catalase: AV944_09990, AV944_17575.
  Glycine => L-Serine. 5,10-Methylenetetrahydrofolate + Glycine + H2O <=> Tetrahydrofolate + L-Serine (R00945, EC 2.1.2.1). Catalysed by glycine hydroxymethyltransferase: glyA (AV944_04000).
  D-Glycerate => 3-Phospho-D-glycerate. ATP + D-Glycerate <=> ADP + 3-Phospho-D-glycerate (R01514, EC 2.7.1.31). Catalysed by D-glycerate 3-kinase: AV944_06310.
  Acetate => Acetyl-CoA. ATP + Acetate + CoA <=> AMP + Diphosphate + Acetyl-CoA (R00235, EC 6.2.1.1). Catalysed by acetyl-CoA synthetase: AV944_00810.
  10-Formyltetrahydrofolate => 5,10-Methenyltetrahydrofolate. 5,10-Methenyltetrahydrofolate + H2O <=> 10-Formyltetrahydrofolate + H+ (R01655, EC 3.5.4.9). Catalysed by methylenetetrahydrofolate dehydrogenase (NADP+) / methenyltetrahydrofolate cyclohydrolase: AV944_02180.
  5,10-Methenyltetrahydrofolate => 5,10-Methylenetetrahydrofolate. 5,10-Methylenetetrahydrofolate + NADP+ <=> 5,10-Methenyltetrahydrofolate + NADPH (R01220, EC 1.5.1.5). Catalysed by methylenetetrahydrofolate dehydrogenase (NADP+) / methenyltetrahydrofolate cyclohydrolase: AV944_02180.
  5,10-Methylenetetrahydrofolate => 5-Methyltetrahydrofolate. 5-Methyltetrahydrofolate + NAD+ <=> 5,10-Methylenetetrahydrofolate + NADH + H+ (R07168, EC 1.5.1.54). Catalysed by methylenetetrahydrofolate reductase (NADH): AV944_14680.
  3-Oxopropanoate => Acetyl-CoA. 3-Oxopropanoate + CoA + NAD+ <=> Acetyl-CoA + CO2 + NADH + H+ (R00705, EC 1.2.1.18, 1.2.1.27). Catalysed by malonate-semialdehyde dehydrogenase (acetylating) / methylmalonate-semialdehyde dehydrogenase: AV944_16620.
  3-Oxopropanoate => Acetyl-CoA. 3-Oxopropanoate + CoA + NADP+ <=> Acetyl-CoA + CO2 + NADPH + H+ (R00706, EC 1.2.1.18). Catalysed by malonate-semialdehyde dehydrogenase (acetylating) / methylmalonate-semialdehyde dehydrogenase: AV944_16620.
  2-Dehydro-3-deoxy-D-gluconate => 2-Dehydro-3-deoxy-6-phospho-D-gluconate. ATP + 2-Dehydro-3-deoxy-D-gluconate <=> ADP + 2-Dehydro-3-deoxy-6-phospho-D-gluconate (R01541, EC 2.7.1.45). Catalysed by 2-dehydro-3-deoxygluconokinase: AV944_00145.
  D-Ribose 5-phosphate <=> 5-Phospho-alpha-D-ribose 1-diphosphate. ATP + D-Ribose 5-phosphate <=> AMP + 5-Phospho-alpha-D-ribose 1-diphosphate (R01049, EC 2.7.6.1). Catalysed by ribose-phosphate pyrophosphokinase: AV944_02090.
  (Z)-But-2-ene-1,2,3-tricarboxylate <=> (2S,3R)-3-Hydroxybutane-1,2,3-tricarboxylate. (2S,3R)-3-Hydroxybutane-1,2,3-tricarboxylate <=> (Z)-But-2-ene-1,2,3-tricarboxylate + H2O (R04425, EC 4.2.1.99). Catalysed by aconitate hydratase A / 2-methylisocitrate dehydratase: AV944_14905.
  Pyruvate => Acetyl-CoA. Pyruvate + CoA + NAD+ <=> Acetyl-CoA + CO2 + NADH + H+ (R00209, EC 1.2.1.104). Catalysed by pyruvate dehydrogenase E1 component subunit alpha: AV944_08785; pyruvate dehydrogenase E1 component subunit beta: AV944_08790; dihydrolipoyl dehydrogenase: AV944_14555, AV944_16195; pyruvate dehydrogenase E2 component (dihydrolipoyllysine-residue acetyltransferase): AV944_14570.
  (S)-3-Hydroxybutanoyl-CoA <=> Acetoacetyl-CoA. (S)-3-Hydroxybutanoyl-CoA + NADP+ <=> Acetoacetyl-CoA + NADPH + H+ (R01976, EC 1.1.1.157). Catalysed by 3-hydroxybutyryl-CoA dehydrogenase: AV944_01970.
  2-Oxoglutarate => Succinyl-CoA. 2-Oxoglutarate + CoA + NAD+ <=> Succinyl-CoA + CO2 + NADH + H+ (R08549, EC 1.2.1.105). Catalysed by 2-oxoglutarate dehydrogenase E1 component: sucA; dihydrolipoyl dehydrogenase: AV944_14555, AV944_16195; 2-oxoglutarate dehydrogenase E2 component (dihydrolipoamide succinyltransferase): AV944_16200.
  alpha-D-Glucose 6-phosphate <=> beta-D-Fructose 6-phosphate (R02740, EC 5.3.1.9). Catalysed by glucose-6-phosphate isomerase: AV944_15965.
  L-Serine => Ammonia + Pyruvate. L-Serine <=> Pyruvate + Ammonia (R00220, EC 4.3.1.17, 4.3.1.19). Catalysed by L-serine dehydratase: AV944_08255; threonine dehydratase: AV944_13785, AV944_14620.
  D-Gluconic acid => 6-Phospho-D-gluconate. ATP + D-Gluconic acid <=> ADP + 6-Phospho-D-gluconate (R01737, EC 2.7.1.12). Catalysed by gluconokinase: AV944_10165.
  Formaldehyde => Formate. S-Formylglutathione + H2O <=> Formate + Glutathione (R00527, EC 3.1.2.12). Catalysed by S-formylglutathione hydrolase: AV944_14240.
  Formaldehyde => Formate. S-(Hydroxymethyl)glutathione + NAD+ <=> S-Formylglutathione + NADH + H+ (R06983, EC 1.1.1.284). Catalysed by S-(hydroxymethyl)glutathione dehydrogenase / alcohol dehydrogenase: AV944_14260.
  Links beta-D-Glucose and D-Glucono-1,5-lactone. beta-D-Glucose + NAD+ <=> D-Glucono-1,5-lactone + NADH + H+ (R01520, EC 1.1.1.47). Catalysed by glucose 1-dehydrogenase: AV944_07070.
  D-Glucono-1,5-lactone => D-Gluconic acid. D-Glucono-1,5-lactone + H2O <=> D-Gluconic acid (R01519, EC 3.1.1.17). Catalysed by gluconolactonase: AV944_06325.
  Links beta-D-Glucose and D-Glucono-1,5-lactone. beta-D-Glucose + NADP+ <=> D-Glucono-1,5-lactone + NADPH + H+ (R01521, EC 1.1.1.47). Catalysed by glucose 1-dehydrogenase: AV944_07070.

## Modules complete in this genome
  Serine biosynthesis, glycerate-3P => serine (M00020)
  Cysteine biosynthesis, serine => cysteine (M00021)
  Citrate cycle, first carbon oxidation, oxaloacetate => 2-oxoglutarate (M00010)
  Citrate cycle, second carbon oxidation, 2-oxoglutarate => oxaloacetate (M00011)
  Glyoxylate cycle (M00012)
  Glycolysis, core module involving three-carbon compounds (M00002)
  Pentose phosphate pathway (Pentose phosphate cycle) (M00004)
  PRPP biosynthesis, ribose-5P => PRPP (M00005)
  Pentose phosphate pathway, oxidative phase, glucose-6P => ribulose-5P (M00006)
  Pentose phosphate pathway, non-oxidative phase, fructose-6P => ribose-5P (M00007)
  Entner-Doudoroff pathway, glucose-6P => glyceraldehyde-3P + pyruvate (M00008)
  Citrate cycle (TCA cycle, Krebs cycle) (M00009)
  Glycine cleavage system (M00621)
  CAM (Crassulacean acid metabolism), dark (M00168)
  Pyruvate oxidation, pyruvate => acetyl-CoA (M00307)
  CAM (Crassulacean acid metabolism), light (M00169)
